Listeria_monocytogenes_Finland_1988 (opencobra/cobratoolbox): Fructose and mannose metabolism
Organism: Listeria monocytogenes
8 reactions and 10 genes.

1. D-Fructose 1-phosphate D-glyceraldehyde-3-phosphate-lyase (FBA2), EC 4.1.2.13
   D-Fructose 1-phosphate <-> D-Glyceraldehyde + Dihydroxyacetone phosphate  (cytosol)
   Genes: 393127.9.peg.2156 or 393127.9.peg.2525

2. Rhamnulose-1-phosphate aldolase (RMPA), EC 4.1.2.19
   L-Rhamnulose 1-phosphate <-> Dihydroxyacetone phosphate + (S)-lactaldehyde  (cytosol)
   Genes: 393127.9.peg.2809

3. hexokinase (D-fructose:ATP) (HEX7), EC 2.7.1.1, 2.7.1.4
   ATP + D-Fructose -> H+ + ADP + D-Fructose 6-phosphate  (cytosol)
   Genes: 393127.9.peg.823 or 393127.9.peg.781

4. mannose-6-phosphate isomerase (MAN6PI), EC 5.3.1.8
   D-Mannose 6-phosphate <-> D-Fructose 6-phosphate  (cytosol)
   Genes: 393127.9.peg.2133

5. sorbitol-6-phosphate dehydrogenase (SBTPD), EC 1.1.1.140
   NAD+ + D-Sorbitol 6-phosphate <-> H+ + NADH + D-Fructose 6-phosphate  (cytosol)
   Genes: 393127.9.peg.549

6. phosphomannomutase (PMANM), EC 5.4.2.8
   D-Mannose 1-phosphate <-> D-Mannose 6-phosphate  (cytosol)
   Genes: 393127.9.peg.2438

7. L-rhamnose isomerase (RMI), EC 5.3.1.14
   L-Rhamnose <-> L-Rhamnulose  (cytosol)
   Genes: 393127.9.peg.2810

8. rhamnulokinase (RMK), EC 2.7.1.5
   ATP + L-Rhamnulose -> H+ + ADP + L-Rhamnulose 1-phosphate  (cytosol)
   Genes: 393127.9.peg.2811